EMBL GEMs Enhydrobacter aerosaccus ATCC 27094: Glutamate metabolism
Organism: Enhydrobacter aerosaccus ATCC 27094
7 reactions and 9 genes.
The model file names no subsystems; reactions are grouped by the subsystem or pathway that their identifiers have in BiGG, VMH, KEGG or MetaCyc, so a group may be only a fragment of its pathway.

- L-Glutamine + H2O → L-Glutamate + Ammonium in the periplasm. Glutaminase (EC 6.3.5.5), encoded by WP_085933889.1.
- ATP + L-Glutamate + Ammonium → ADP + L-Glutamine + H+ + Phosphate in the cytosol. Glutamine synthetase (EC 6.3.1.2), encoded by WP_085932799.1 or WP_085932845.1.
- L-Glutamine + H2O → L-Glutamate + Ammonium in the cytosol. Glutaminase (EC 6.3.5.5), encoded by WP_085933889.1.
- L-Glutamate + H+ → 4-Aminobutanoate + CO2 in the cytosol. Glutamate Decarboxylase (EC 4.1.1.15), encoded by WP_085936751.1.
- L-Glutamate + H2O + Nicotinamide adenine dinucleotide → 2-Oxoglutarate + H+ + Nicotinamide adenine dinucleotide - reduced + Ammonium in the cytosol. Glutamate dehydrogenase  NAD (EC 1.4.1.4), encoded by WP_085934922.1.
- 2-Oxoglutarate + L-Glutamine + H+ + Nicotinamide adenine dinucleotide - reduced → 2 L-Glutamate + Nicotinamide adenine dinucleotide in the cytosol. Glutamate synthase  NADH2 (EC 1.4.1.14), encoded by WP_085932120.1 and WP_085934524.1.
- 2-Oxoglutarate + L-Glutamine + H+ + Nicotinamide adenine dinucleotide phosphate - reduced → 2 L-Glutamate + Nicotinamide adenine dinucleotide phosphate in the cytosol. Glutamate synthase (NADPH) (EC 1.4.1.13), encoded by (WP_085932119.1 and WP_085932120.1) or (WP_085934521.1 and WP_085934524.1).

Genes: WP_085932799.1, WP_085932845.1, WP_085936751.1, WP_085934922.1, WP_085933889.1, WP_085932120.1, WP_085934524.1, WP_085932119.1, WP_085934521.1